AGORA 1.03 Enterococcus casseliflavus ATCC 12755: Inositol phosphate metabolism
Organism: Enterococcus casseliflavus ATCC 12755
5 reactions and 3 genes.

1. Myo-Inositol 1-Phosphatase, EC 3.1.3.25
   H2O + 1D-myo-inositol 1-phosphate(2-) => myo-inositol + phosphate  (cytosol)
   Genes: g.3600.peg.1899

2. inositol 2 dehydrogenase, EC 1.1.1.18
   myo-inositol + NAD+ => 2-Inosose + H+ + NADH  (cytosol)
   Genes: g.3600.peg.770

3. 2-Inosose dehydratase, EC 4.2.1.44
   2-Inosose => D-2,3-Diketo 4-deoxy-epi-inositol + H2O  (cytosol)
   Genes: g.3600.peg.349

4. Myo-Inositol 3-Phosphatase, EC 3.1.3.25
   H2O + 1D-myo-inositol 3-phosphate(2-) => myo-inositol + phosphate  (cytosol)
   Genes: g.3600.peg.1899

5. Myo-Inositol 4-Phosphatase, EC 3.1.3.25
   H2O + 1D-myo-inositol 4-phosphate(2-) => myo-inositol + phosphate  (cytosol)
   Genes: g.3600.peg.1899